bg11-EX_photon_e:478.046-treatment_3h_34.5Context_Model (extrevaro/e-merlin): Cysteine Metabolism
Organism: an organism or community that the file does not name
6 reactions and 7 genes.
The model file names no subsystems; reactions are grouped by the subsystem or pathway that their identifiers have in BiGG, VMH, KEGG or MetaCyc, so a group may be only a fragment of its pathway.

1. Adenylyl-sulfate kinase (ADSK), EC 2.7.1.25
   ATP C10H12N5O13P3 + Adenosine 5'-phosphosulfate => ADP C10H12N5O10P2 + H+ + 3'-Phosphoadenylyl sulfate  (cytosol)
   Genes: SGL_RS03840

2. Phosphoadenylyl-sulfate reductase (thioredoxin) (PAPSR), EC 1.8.4.8
   3'-Phosphoadenylyl sulfate + Reduced thioredoxin => 2 H+ + Adenosine 3',5'-bisphosphate + Sulfite + Oxidized thioredoxin  (cytosol)
   Genes: SGL_RS03060

3. 3',5'-bisphosphate nucleotidase (BPNT), EC 3.1.3.7, 3.1.3.97
   H2O + Adenosine 3',5'-bisphosphate => Phosphate + AMP C10H12N5O7P  (cytosol)
   Genes: SGL_RS16880

4. Serine O-acetyltransferase (SERAT), EC 2.3.1.30
   Acetyl-CoA + L-Serine => CoA + O-Acetyl-L-serine  (cytosol)
   Genes: SGL_RS10115

5. Cysteine synthase (CYSS), EC 2.5.1.47, 2.5.1.65
   O-Acetyl-L-serine + Hydrogen sulfide => H+ + Acetate + L-Cysteine  (cytosol)
   Genes: SGL_RS02310 or SGL_RS06370

6. Cysteine transaminase (CYSTA), EC 2.6.1.1, 2.6.1.3
   2-Oxoglutarate + L-Cysteine <=> L-Glutamate + Mercaptopyruvate  (cytosol)
   Genes: SGL_RS13785

Genes: SGL_RS03840, SGL_RS13785, SGL_RS02310, SGL_RS06370, SGL_RS03060, SGL_RS10115, SGL_RS16880